KBase model GCF_000012565.1: One carbon pool by folate
Organism: Ehrlichia canis str. Jake
5 reactions and 3 genes.
The model file names no subsystems; reactions are grouped by the subsystem or pathway that their identifiers have in BiGG, VMH, KEGG or MetaCyc, so a group may be only a fragment of its pathway.

1. 5,10-methylenetetrahydrofolate:NADP+ oxidoreductase, EC 1.5.1.5
   NADP + 5-10-Methylenetetrahydrofolate <=> NADPH + 5-10-Methenyltetrahydrofolate  (cytosol)
   Genes: ECAJ_RS03490

2. 5,10-Methenyltetrahydrofolate 5-hydrolase(decyclizing), EC 3.5.4.9
   H2O + 5-10-Methenyltetrahydrofolate <=> H+ + 10-Formyltetrahydrofolate  (cytosol)
   Genes: ECAJ_RS03490

3. 5-Formyltetrahydrofolate cyclo-ligase (ADP-forming), EC 6.3.3.2
   ATP + 5-Formyltetrahydrofolate => ADP + Phosphate + 5-10-Methenyltetrahydrofolate  (cytosol)
   Genes: ECAJ_RS02555

4. 5,6,7,8-Tetrahydrofolate:NADP+ oxidoreductase, EC 1.5.1.3
   NADP + Tetrahydrofolate <=> NADPH + H+ + Dihydrofolate  (cytosol)
   Genes: ECAJ_RS00700

5. Dihydrofolate:NADP+ oxidoreductase, EC 1.5.1.3
   NADP + Dihydrofolate <=> NADPH + H+ + Folate  (cytosol)
   Genes: ECAJ_RS00700

Genes: ECAJ_RS03490, ECAJ_RS02555, ECAJ_RS00700